Microbial metabolism in diverse environments - Geobacter metallireducens (part 2 of 2)
KEGG pathway gme01120
Organism: Geobacter metallireducens (Prokaryotes > Bacteria > Thermodesulfobacteriota > Geobacter)
Derived from the reference map by orthology, which does not show that the pathway is active here.

## Further reactions
- (3S)-3-Hydroxyadipyl-CoA <=> 3-Oxoadipyl-CoA. (3S)-3-Hydroxyadipyl-CoA + NAD+ <=> 3-Oxoadipyl-CoA + NADH + H+ (R06941, EC 1.1.1.157, 1.1.1.35). Catalysed by 3-hydroxybutyryl-CoA dehydrogenase: Gmet_1717, Gmet_2072, Gmet_2203, Gmet_2269; 3-hydroxyacyl-CoA dehydrogenase / enoyl-CoA hydratase / 3-hydroxybutyryl-CoA epimerase: Gmet_2196.
- Coenzyme M 7-mercaptoheptanoylthreonine-phosphate heterodisulfide <=> Coenzyme B + Coenzyme M. Coenzyme B + Coenzyme M + 2 Oxidized ferredoxin <=> Coenzyme M 7-mercaptoheptanoylthreonine-phosphate heterodisulfide + 2 Reduced ferredoxin + 2 H+ (R11931, EC 1.8.7.3). Catalysed by heterodisulfide reductase subunit A2: bamE (Gmet_2084), hdrA (Gmet_3426); heterodisulfide reductase subunit B2: hdrB (Gmet_3425); heterodisulfide reductase subunit C2: hdrC (Gmet_3424).
- Coenzyme M 7-mercaptoheptanoylthreonine-phosphate heterodisulfide <=> Coenzyme B + Coenzyme M. Coenzyme B + Coenzyme M + 2 Coenzyme F420 + 2 Reduced ferredoxin + 2 H+ <=> Coenzyme M 7-mercaptoheptanoylthreonine-phosphate heterodisulfide + 2 Reduced coenzyme F420 + 2 Oxidized ferredoxin (R11928, EC 1.8.98.4). Catalysed by heterodisulfide reductase subunit A2: bamE, hdrA; heterodisulfide reductase subunit B2: hdrB; heterodisulfide reductase subunit C2: hdrC.
- Coenzyme M 7-mercaptoheptanoylthreonine-phosphate heterodisulfide <=> Coenzyme B + Coenzyme M. Coenzyme B + Coenzyme M + 2 Reduced ferredoxin + 2 H+ <=> Coenzyme M 7-mercaptoheptanoylthreonine-phosphate heterodisulfide + 2 Oxidized ferredoxin + 2 Hydrogen (R11943, EC 1.8.98.5). Catalysed by heterodisulfide reductase subunit A2: bamE, hdrA; heterodisulfide reductase subunit B2: hdrB; heterodisulfide reductase subunit C2: hdrC; F420-non-reducing hydrogenase large subunit: mvhL (Gmet_3320); F420-non-reducing hydrogenase iron-sulfur subunit: bamF (Gmet_2083), hdrG (Gmet_3427); F420-non-reducing hydrogenase small subunit: mvhS (Gmet_3319).
- Coenzyme M 7-mercaptoheptanoylthreonine-phosphate heterodisulfide <=> Coenzyme B + Coenzyme M. Coenzyme B + Coenzyme M + 2 Reduced ferredoxin + 2 CO2 + 2 H+ <=> Coenzyme M 7-mercaptoheptanoylthreonine-phosphate heterodisulfide + 2 Oxidized ferredoxin + 2 Formate (R11944, EC 1.8.98.6). Catalysed by formate dehydrogenase (coenzyme F420) beta subunit: hdrD (Gmet_3428); heterodisulfide reductase subunit A2: bamE, hdrA; heterodisulfide reductase subunit B2: hdrB; heterodisulfide reductase subunit C2: hdrC; F420-non-reducing hydrogenase iron-sulfur subunit: bamF, hdrG.
- Acetate <=> Acetyl-CoA. ATP + Acetate + CoA <=> AMP + Diphosphate + Acetyl-CoA (R00235, EC 6.2.1.1). Catalysed by acetyl-CoA synthetase: acsA (Gmet_2340).
- (2R)-3-Sulfolactate <=> 3-Sulfopyruvate. (2R)-3-Sulfolactate + NAD+ <=> 3-Sulfopyruvate + NADH + H+ (R07136, EC 1.1.1.37). Catalysed by malate dehydrogenase: mdh.
- D-Glyceraldehyde <=> D-Glycerate. D-Glyceraldehyde + H2O + Oxidized ferredoxin <=> D-Glycerate + H+ + Reduced ferredoxin (R08571, EC 1.2.7.5). Catalysed by aldehyde:ferredoxin oxidoreductase: aorA (Gmet_1045), bamB-2 (Gmet_1802), Gmet_2289.
- L-Aspartate <=> 4-Phospho-L-aspartate. ATP + L-Aspartate <=> ADP + 4-Phospho-L-aspartate (R00480, EC 2.7.2.4). Catalysed by aspartate kinase: Gmet_1880.
- 4-Phospho-L-aspartate <=> L-Aspartate 4-semialdehyde. L-Aspartate 4-semialdehyde + Orthophosphate + NADP+ <=> 4-Phospho-L-aspartate + NADPH + H+ (R02291, EC 1.2.1.11). Catalysed by aspartate-semialdehyde dehydrogenase: asd-2 (Gmet_0603), asd-1 (Gmet_0604).
- D-Galacturonate <=> D-Tagaturonate (R01983, EC 5.3.1.12). Catalysed by glucuronate isomerase: Gmet_0451.
- D-Fructose 6-phosphate <=> D-Fructose 1,6-bisphosphate. ATP + D-Fructose 6-phosphate <=> ADP + D-Fructose 1,6-bisphosphate (R00756, EC 2.7.1.11). Catalysed by 6-phosphofructokinase 1: pfk-2 (Gmet_0938); ATP-dependent phosphofructokinase / diphosphate-dependent phosphofructokinase: pfk-1 (Gmet_1640).
- Oxaloacetate <=> Phosphoenolpyruvate. ATP + Oxaloacetate <=> ADP + Phosphoenolpyruvate + CO2 (R00341, EC 4.1.1.49). Catalysed by phosphoenolpyruvate carboxykinase (ATP): Gmet_3169.
- Hydroxylamine <=> Nitrite. Hydroxylamine + H2O + 4 Ferricytochrome c <=> Nitrite + 4 Ferrocytochrome c + 5 H+ (R10164, EC 1.7.2.6). Catalysed by hydroxylamine dehydrogenase: Gmet_0142.
- Nitric oxide <=> Nitrous oxide. 2 Nitric oxide + 2 Ferrocytochrome c + 2 H+ <=> Nitrous oxide + 2 Ferricytochrome c + H2O (R00294, EC 1.7.2.5). Catalysed by nitric oxide reductase subunit B: norZ (Gmet_3493).
- Acetylene <=> Ethylene. Acetylene + Reduced ferredoxin + 2 H+ + ATP + H2O <=> Ethylene + Oxidized ferredoxin + ADP + Orthophosphate (R05496, EC 1.18.6.1). Catalysed by nitrogenase molybdenum-iron protein alpha chain: nifD (Gmet_0663); nitrogenase iron protein NifH: nifH (Gmet_0662); nitrogenase molybdenum-iron protein beta chain: nifK (Gmet_0664).
- Glycolate <=> Glyoxylate. Glycolate + Oxygen <=> Glyoxylate + Hydrogen peroxide (R00475, EC 1.1.3.15). Catalysed by glycolate dehydrogenase FAD-linked subunit: larD (Gmet_3245); glycolate dehydrogenase iron-sulfur subunit: larF (Gmet_3246).
- Glycolate <=> Glyoxylate. Glycolate + Acceptor <=> Glyoxylate + Reduced acceptor (R00476, EC 1.1.99.14). Catalysed by glycolate dehydrogenase FAD-linked subunit: larD; glycolate dehydrogenase iron-sulfur subunit: larF.
- Glycolate <=> Glyoxylate. Glycolate + NAD+ <=> Glyoxylate + NADH + H+ (R00717, EC 1.1.1.29). Catalysed by glycerate dehydrogenase: hprA.
- Pyruvate <=> Phosphoenolpyruvate. ATP + Pyruvate <=> ADP + Phosphoenolpyruvate (R00200, EC 2.7.1.40). Catalysed by pyruvate kinase: pyk (Gmet_0122).
- Pyruvate <=> Acetyl-CoA. Pyruvate + CoA + NAD+ <=> Acetyl-CoA + CO2 + NADH + H+ (R00209, EC 1.2.1.104). Catalysed by pyruvate dehydrogenase E1 component subunit alpha: bkdA (Gmet_2509), pdhA (Gmet_2760); pyruvate dehydrogenase E1 component subunit beta: bkdB (Gmet_2510), pdhB (Gmet_2753); dihydrolipoyl dehydrogenase: lpdA-2 (Gmet_1896), lpdA-1 (Gmet_2764); pyruvate dehydrogenase E2 component (dihydrolipoyllysine-residue acetyltransferase): bkdF (Gmet_2511), aceF (Gmet_2752).
- Succinate semialdehyde <=> Succinate. Succinate semialdehyde + NAD+ + H2O <=> Succinate + NADH + H+ (R00713, EC 1.2.1.16). Catalysed by succinate-semialdehyde dehydrogenase / glutarate-semialdehyde dehydrogenase: gabD.
- Succinate semialdehyde <=> Succinate. Succinate semialdehyde + NADP+ + H2O <=> Succinate + NADPH + H+ (R00714, EC 1.2.1.16, 1.2.1.79). Catalysed by succinate-semialdehyde dehydrogenase / glutarate-semialdehyde dehydrogenase: gabD.
- (S)-3-Hydroxybutanoyl-CoA <=> Acetoacetyl-CoA. (S)-3-Hydroxybutanoyl-CoA + NADP+ <=> Acetoacetyl-CoA + NADPH + H+ (R01976, EC 1.1.1.157). Catalysed by 3-hydroxybutyryl-CoA dehydrogenase: Gmet_1717, Gmet_2072, Gmet_2203, Gmet_2269.
- Oxaloacetate <=> Phosphoenolpyruvate. GTP + Oxaloacetate <=> GDP + Phosphoenolpyruvate + CO2 (R00431, EC 4.1.1.32). Catalysed by phosphoenolpyruvate carboxykinase (GTP): pckA (Gmet_2638).
- Oxaloacetate <=> Phosphoenolpyruvate. ITP + Oxaloacetate <=> IDP + Phosphoenolpyruvate + CO2 (R00726, EC 4.1.1.32). Catalysed by phosphoenolpyruvate carboxykinase (GTP): pckA.
- L-Glutamate <=> L-Glutamine. 2 L-Glutamate + NADP+ <=> L-Glutamine + 2-Oxoglutarate + NADPH + H+ (R00114, EC 1.4.1.13). Catalysed by glutamate synthase (NADPH) large chain: gltS.
- L-Glutamate <=> 2-Oxoglutarate. L-Glutamate + NAD+ + H2O <=> 2-Oxoglutarate + Ammonia + NADH + H+ (R00243, EC 1.4.1.2). Catalysed by glutamate dehydrogenase: Gmet_1728.
- 2-Oxoglutarate <=> Succinyl-CoA. 2-Oxoglutarate + CoA + NAD+ <=> Succinyl-CoA + CO2 + NADH + H+ (R08549, EC 1.2.1.105). Catalysed by 2-oxoglutarate dehydrogenase E1 component: sucA (Gmet_2769); dihydrolipoyl dehydrogenase: lpdA-2, lpdA-1; 2-oxoglutarate dehydrogenase E2 component (dihydrolipoamide succinyltransferase): sucB (Gmet_2766).
- L-Glutamate <=> 4-Aminobutanoate. L-Glutamate <=> 4-Aminobutanoate + CO2 (R00261, EC 4.1.1.15). Catalysed by glutamate decarboxylase: Gmet_1644.
- L-Glutamate <=> L-Glutamyl-tRNA(Glu). tRNA(Glu) + L-Glutamate + ATP <=> L-Glutamyl-tRNA(Glu) + Diphosphate + AMP (R05578, EC 6.1.1.17). Catalysed by glutamyl-tRNA synthetase: gltX (Gmet_1736).
- L-Glutamyl-tRNA(Glu) <=> (S)-4-Amino-5-oxopentanoate. L-Glutamyl-tRNA(Glu) + NADPH + H+ <=> (S)-4-Amino-5-oxopentanoate + tRNA(Glu) + NADP+ (R04109, EC 1.2.1.70). Catalysed by glutamyl-tRNA reductase: hemA (Gmet_3233).
- (S)-4-Amino-5-oxopentanoate <=> 5-Aminolevulinate. 5-Aminolevulinate <=> (S)-4-Amino-5-oxopentanoate (R02272, EC 5.4.3.8). Catalysed by glutamate-1-semialdehyde 2,1-aminomutase: hemL (Gmet_3356).
- 5-Aminolevulinate <=> Porphobilinogen. 2 5-Aminolevulinate <=> Porphobilinogen + 2 H2O (R00036, EC 4.2.1.24). Catalysed by porphobilinogen synthase: hemB (Gmet_0189).
- Porphobilinogen <=> Hydroxymethylbilane. 4 Porphobilinogen + H2O <=> Hydroxymethylbilane + 4 Ammonia (R00084, EC 2.5.1.61). Catalysed by hydroxymethylbilane synthase: hemC (Gmet_3234).
- Hydroxymethylbilane <=> Uroporphyrinogen III. Hydroxymethylbilane <=> Uroporphyrinogen III + H2O (R03165, EC 4.2.1.75). Catalysed by uroporphyrinogen III methyltransferase / synthase: hemD (Gmet_3235).
- Uroporphyrinogen III <=> Precorrin 2. 2 S-Adenosyl-L-methionine + Uroporphyrinogen III <=> 2 S-Adenosyl-L-homocysteine + Precorrin 2 (R03194, EC 2.1.1.107). Catalysed by uroporphyrinogen III methyltransferase / synthase: hemD.
- 3-Phospho-D-glycerate <=> 3-Phosphonooxypyruvate. 3-Phospho-D-glycerate + NAD+ <=> 3-Phosphonooxypyruvate + NADH + H+ (R01513, EC 1.1.1.95). Catalysed by D-3-phosphoglycerate dehydrogenase / 2-oxoglutarate reductase: serA (Gmet_2378).
- D-Glyceraldehyde 3-phosphate <=> 3-Phospho-D-glycerate. D-Glyceraldehyde 3-phosphate + NADP+ + H2O <=> 3-Phospho-D-glycerate + NADPH + H+ (R01058, EC 1.2.1.9). Catalysed by glyceraldehyde-3-phosphate dehydrogenase (NADP+): Gmet_0789.
- D-Fructose 6-phosphate <=> D-Fructose 1,6-bisphosphate. Diphosphate + D-Fructose 6-phosphate <=> Orthophosphate + D-Fructose 1,6-bisphosphate (R00764, EC 2.7.1.90). Catalysed by ATP-dependent phosphofructokinase / diphosphate-dependent phosphofructokinase: pfk-1.
- D-Ribose 5-phosphate <=> 5-Phospho-alpha-D-ribose 1-diphosphate. ATP + D-Ribose 5-phosphate <=> AMP + 5-Phospho-alpha-D-ribose 1-diphosphate (R01049, EC 2.7.6.1). Catalysed by ribose-phosphate pyrophosphokinase: prsA (Gmet_2848).
- L-Serine <=> O-Acetyl-L-serine. L-Serine + Acetyl-CoA <=> O-Acetyl-L-serine + CoA (R00586, EC 2.3.1.30). Catalysed by serine O-acetyltransferase: cysE (Gmet_0870).
- Hydrogen sulfide + O-Acetyl-L-serine <=> Acetate + L-Cysteine. O-Acetyl-L-serine + Hydrogen sulfide <=> L-Cysteine + Acetate (R00897, EC 2.5.1.47). Catalysed by cysteine synthase: cysK-2 (Gmet_1558), cysK-1 (Gmet_2988).
- L-Serine <=> 5,10-Methylenetetrahydromethanopterin. L-Serine + 5,6,7,8-Tetrahydromethanopterin <=> 5,10-Methylenetetrahydromethanopterin + Glycine + H2O (R09099, EC 2.1.2.1). Catalysed by glycine hydroxymethyltransferase: glyA.
- 2-Phospho-D-glycerate <=> 3-Phospho-D-glycerate (R01518, EC 5.4.2.11, 5.4.2.12). Catalysed by 2,3-bisphosphoglycerate-dependent phosphoglycerate mutase: gpmA (Gmet_1653); 2,3-bisphosphoglycerate-independent phosphoglycerate mutase: gpmI (Gmet_3203); 2,3-bisphosphoglycerate-independent phosphoglycerate mutase: Gmet_1428.
- alpha-D-Glucose 6-phosphate <=> beta-D-Fructose 6-phosphate (R02740, EC 5.3.1.9). Catalysed by glucose-6-phosphate isomerase: pgi.
- 4-Hydroxybenzoate <=> Phenol. 4-Hydroxybenzoate <=> Phenol + CO2 (R01238, EC 4.1.1.61). Catalysed by flavin prenyltransferase: Gmet_2105, Gmet_3392.
- Phenol <=> Phenolic phosphate. Phenol + ATP + H2O <=> Phenolic phosphate + AMP + Orthophosphate (R05625, EC 2.7.1.238). Catalysed by phenol phosphorylase subunit alpha: Gmet_2100; phenol phosphorylase subunit beta: Gmet_2101; phenol phosphorylase subunit delta gamma: Gmet_2104.
- Formate <=> CO2. Formate + NAD+ <=> H+ + CO2 + NADH (R00519, EC 1.17.1.9). Catalysed by formate dehydrogenase major subunit: fdnG (Gmet_1059); formate dehydrogenase iron-sulfur subunit: fdnH (Gmet_1060).
- Formate <=> CO2. Formate + Coenzyme F420 <=> CO2 + Reduced coenzyme F420 (R10797, EC 1.17.98.3). Catalysed by formate dehydrogenase (coenzyme F420) beta subunit: hdrD.
- 4-Cresol <=> 4-Hydroxybenzaldehyde. 4-Cresol + 4 Oxidized azurin + H2O <=> 4-Hydroxybenzaldehyde + 4 Reduced azurin + 4 H+ (R02675, EC 1.17.9.1). Catalysed by 4-cresol dehydrogenase (hydroxylating) flavoprotein subunit: pcmI (Gmet_2125).
- L-Aspartate 4-semialdehyde <=> (2S,4S)-4-Hydroxy-2,3,4,5-tetrahydrodipicolinate. L-Aspartate 4-semialdehyde + Pyruvate <=> (2S,4S)-4-Hydroxy-2,3,4,5-tetrahydrodipicolinate + H2O (R10147, EC 4.3.3.7). Catalysed by 4-hydroxy-tetrahydrodipicolinate synthase: dapA (Gmet_0211).
- Cyclohexane-1-carboxylate <=> Cyclohexane-1-carbonyl-CoA. Succinyl-CoA + Cyclohexane-1-carboxylate <=> Succinate + Cyclohexane-1-carbonyl-CoA (R13299, EC 2.3.1.315). Catalysed by succinyl-CoA:cyclohexane-1-carboxylate CoA transferase: Gmet_3304.
- Cyclohexane-1-carbonyl-CoA <=> Cyclohex-1-ene-1-carbonyl-CoA. Cyclohexane-1-carbonyl-CoA + Electron-transferring flavoprotein <=> Cyclohex-1-ene-1-carbonyl-CoA + Reduced electron-transferring flavoprotein (R10601, EC 1.3.8.11). Catalysed by cyclohexane-1-carbonyl-CoA dehydrogenase: Gmet_3307.
- 3-Hydroxypimeloyl-CoA <=> 3-Oxopimeloyl-CoA. 3-Hydroxypimeloyl-CoA + NAD+ <=> 3-Oxopimeloyl-CoA + NADH + H+ (R05305, EC 1.1.1.35). Catalysed by 3-hydroxyacyl-CoA dehydrogenase / enoyl-CoA hydratase / 3-hydroxybutyryl-CoA epimerase: Gmet_2196.
- Ammonia <=> L-Glutamine. ATP + L-Glutamate + Ammonia <=> ADP + Orthophosphate + L-Glutamine (R00253, EC 6.3.1.2). Catalysed by glutamine synthetase: glnA (Gmet_1352).
- Acrylic acid <=> Propenoyl-CoA. Acetyl-CoA + Acrylic acid <=> Acetate + Propenoyl-CoA (R05509, EC 2.8.3.12). Catalysed by glutaconate CoA-transferase, subunit A: Gmet_1709, Gmet_2205; glutaconate CoA-transferase, subunit B: Gmet_1708.
- 3'-Phosphoadenylyl sulfate <=> Adenylyl sulfate. 3'-Phosphoadenylyl sulfate + H2O <=> Adenylyl sulfate + Orthophosphate (R00508, EC 3.1.3.7). Catalysed by bifunctional oligoribonuclease and PAP phosphatase NrnA: Gmet_1588.
- Cyclohexa-1,5-diene-1-carbonyl-CoA <=> Cyclohex-1-ene-1-carbonyl-CoA. Cyclohex-1-ene-1-carbonyl-CoA + Electron-transferring flavoprotein <=> Cyclohexa-1,5-diene-1-carbonyl-CoA + Reduced electron-transferring flavoprotein (R09252, EC 1.3.8.10). Catalysed by cyclohex-1-ene-1-carbonyl-CoA dehydrogenase: Gmet_3306.
- Methanethiol <=> Dimethyl sulfide. S-Adenosyl-L-methionine + Methanethiol <=> S-Adenosyl-L-homocysteine + Dimethyl sulfide (R11546, EC 2.1.1.334). Catalysed by methanethiol S-methyltransferase: Gmet_1980.
- Nitrogen <=> Ammonia. 16 ATP + Nitrogen + 8 Reduced ferredoxin + 8 H+ + 16 H2O <=> 16 Orthophosphate + 16 ADP + 8 Oxidized ferredoxin + 2 Ammonia + Hydrogen (R05185, EC 1.18.6.1). Catalysed by nitrogenase molybdenum-iron protein alpha chain: nifD; nitrogenase iron protein NifH: nifH; nitrogenase molybdenum-iron protein beta chain: nifK.
- Thiosulfate <=> Sulfite. Thiosulfate + Cyanide ion <=> Sulfite + Thiocyanate (R01931, EC 2.8.1.1). Catalysed by thiosulfate/3-mercaptopyruvate sulfurtransferase: Gmet_0531.
- Carbamoyl phosphate <=> Ammonia + CO2. ATP + Ammonia + HCO3- <=> ADP + Carbamoyl phosphate + H2O (R00150, EC 2.7.2.2). Catalysed by carbamate kinase: cpkA (Gmet_2786).
- D-Glucose 1-phosphate <=> UDP-glucose. UTP + D-Glucose 1-phosphate <=> Diphosphate + UDP-glucose (R00289, EC 2.7.7.9). Catalysed by UTP--glucose-1-phosphate uridylyltransferase: galU (Gmet_1159).
- UDP-glucose <=> UDP-glucuronate. UDP-glucose + H2O + 2 NAD+ <=> UDP-glucuronate + 2 NADH + 2 H+ (R00286, EC 1.1.1.22). Catalysed by UDPglucose 6-dehydrogenase: ugd (Gmet_1430).
- Ethanol <=> Acetaldehyde. Ethanol + NAD+ <=> Acetaldehyde + NADH + H+ (R00754, EC 1.1.1.1). Catalysed by alcohol dehydrogenase: Gmet_1046.
- D-Fructose 1-phosphate <=> Glycerone phosphate. D-Fructose 1-phosphate <=> Glycerone phosphate + D-Glyceraldehyde (R02568, EC 4.1.2.13). Catalysed by fructose-bisphosphate aldolase, class II: Gmet_1761, Gmet_2383.
- beta-D-Glucose <=> D-Glucono-1,5-lactone. beta-D-Glucose + NAD+ <=> D-Glucono-1,5-lactone + NADH + H+ (R01520, EC 1.1.1.47). Catalysed by glucose 1-dehydrogenase: Gmet_2236.
- beta-D-Glucose <=> D-Glucono-1,5-lactone. beta-D-Glucose + NADP+ <=> D-Glucono-1,5-lactone + NADPH + H+ (R01521, EC 1.1.1.47). Catalysed by glucose 1-dehydrogenase: Gmet_2236.
- beta-D-Glucose <=> beta-D-Glucose 6-phosphate. ATP + beta-D-Glucose <=> ADP + beta-D-Glucose 6-phosphate (R01600, EC 2.7.1.2). Catalysed by glucokinase: Gmet_1639.
- alpha-D-Glucose <=> alpha-D-Glucose 6-phosphate. ATP + alpha-D-Glucose <=> ADP + alpha-D-Glucose 6-phosphate (R01786, EC 2.7.1.2). Catalysed by glucokinase: Gmet_1639.
- Butanoyl-CoA <=> Crotonoyl-CoA. Butanoyl-CoA + FAD <=> FADH2 + Crotonoyl-CoA (R01175, EC 1.3.8.1). Catalysed by butyryl-CoA dehydrogenase: Gmet_1715.
- Benzoyl phosphate <=> Benzoate. Benzoyl phosphate + H2O <=> Benzoate + Orthophosphate (R01421, EC 3.6.1.7). Catalysed by acylphosphatase: Gmet_2729.
- D-Glucuronate <=> D-Fructuronate (R01482, EC 5.3.1.12). Catalysed by glucuronate isomerase: Gmet_0451.
- O-Phospho-L-homoserine <=> L-Threonine. O-Phospho-L-homoserine + H2O <=> L-Threonine + Orthophosphate (R01466, EC 4.2.3.1). Catalysed by threonine synthase: thrC (Gmet_1631).
- L-Threonine <=> Glycine. L-Threonine <=> Glycine + Acetaldehyde (R00751, EC 4.1.2.48). Catalysed by threonine aldolase: ltaA (Gmet_0270), ltaE (Gmet_3503).
- L-Homoserine <=> L-Aspartate 4-semialdehyde. L-Homoserine + NAD+ <=> L-Aspartate 4-semialdehyde + NADH + H+ (R01773, EC 1.1.1.3). Catalysed by homoserine dehydrogenase: hom (Gmet_1629).
- L-Homoserine <=> L-Aspartate 4-semialdehyde. L-Homoserine + NADP+ <=> L-Aspartate 4-semialdehyde + NADPH + H+ (R01775, EC 1.1.1.3). Catalysed by homoserine dehydrogenase: hom.
- L-Homoserine <=> O-Succinyl-L-homoserine. Succinyl-CoA + L-Homoserine <=> CoA + O-Succinyl-L-homoserine (R01777, EC 2.3.1.46). Catalysed by homoserine O-acetyltransferase/O-succinyltransferase: metX (Gmet_2783).
- Testosterone <=> Androstenedione. Testosterone + NAD+ <=> Androstenedione + NADH + H+ (R01836, EC 1.1.1.51). Catalysed by 3(or 17)beta-hydroxysteroid dehydrogenase: Gmet_2217.
- Androstenedione <=> Androsta-1,4-diene-3,17-dione. Androstenedione + Acceptor <=> Androsta-1,4-diene-3,17-dione + Reduced acceptor (R09884, EC 1.3.99.4). Catalysed by 3-oxosteroid 1-dehydrogenase: Gmet_2225.
- Testosterone <=> Androstenedione. Testosterone + NADP+ <=> Androstenedione + NADPH + H+ (R01838, EC 1.1.1.51). Catalysed by 3(or 17)beta-hydroxysteroid dehydrogenase: Gmet_2217.
- LL-2,6-Diaminoheptanedioate <=> meso-2,6-Diaminoheptanedioate (R02735, EC 5.1.1.7). Catalysed by diaminopimelate epimerase: dapF (Gmet_2992).
- meso-2,6-Diaminoheptanedioate <=> L-Lysine. meso-2,6-Diaminoheptanedioate <=> L-Lysine + CO2 (R00451, EC 4.1.1.20). Catalysed by diaminopimelate decarboxylase: lysA (Gmet_0219), Gmet_2019.
- 4-Hydroxy-3-methoxy-benzaldehyde <=> Vanillate. 4-Hydroxy-3-methoxy-benzaldehyde + NAD+ + H2O <=> Vanillate + NADH + H+ (R05699, EC 1.2.1.67). Catalysed by vanillin dehydrogenase: pcmO (Gmet_2131).
- D-Allose 6-phosphate <=> D-Allulose 6-phosphate (R09030, EC 5.3.1.6). Catalysed by ribose 5-phosphate isomerase B: rpiB-1, rpiB-2.
- 3-Hydroxy-3-(4-methylpent-3-en-1-yl)glutaryl-CoA <=> 7-Methyl-3-oxo-6-octenoyl-CoA. 3-Hydroxy-3-(4-methylpent-3-en-1-yl)glutaryl-CoA <=> 7-Methyl-3-oxo-6-octenoyl-CoA + Acetate (R08090, EC 4.1.3.4). Catalysed by hydroxymethylglutaryl-CoA lyase: Gmet_3293.
- (2E)-5-Methylhexa-2,4-dienoyl-CoA <=> 3-Hydroxy-5-methylhex-4-enoyl-CoA. (2E)-5-Methylhexa-2,4-dienoyl-CoA + H2O <=> 3-Hydroxy-5-methylhex-4-enoyl-CoA (R08093, EC 4.2.1.17). Catalysed by 3-hydroxyacyl-CoA dehydrogenase / enoyl-CoA hydratase / 3-hydroxybutyryl-CoA epimerase: Gmet_2196.
- 3-Hydroxy-5-methylhex-4-enoyl-CoA <=> 5-Methyl-3-oxo-4-hexenoyl-CoA. 3-Hydroxy-5-methylhex-4-enoyl-CoA + NAD+ <=> 5-Methyl-3-oxo-4-hexenoyl-CoA + NADH + H+ (R08094, EC 1.1.1.35). Catalysed by 3-hydroxyacyl-CoA dehydrogenase / enoyl-CoA hydratase / 3-hydroxybutyryl-CoA epimerase: Gmet_2196.
- 2,3,4,5-Tetrahydrodipicolinate <=> (2S,4S)-4-Hydroxy-2,3,4,5-tetrahydrodipicolinate. 2,3,4,5-Tetrahydrodipicolinate + NAD+ + H2O <=> (2S,4S)-4-Hydroxy-2,3,4,5-tetrahydrodipicolinate + NADH + H+ (R04198, EC 1.17.1.8). Catalysed by 4-hydroxy-tetrahydrodipicolinate reductase: dapB (Gmet_0212).
- 2,3,4,5-Tetrahydrodipicolinate <=> (2S,4S)-4-Hydroxy-2,3,4,5-tetrahydrodipicolinate. 2,3,4,5-Tetrahydrodipicolinate + NADP+ + H2O <=> (2S,4S)-4-Hydroxy-2,3,4,5-tetrahydrodipicolinate + NADPH + H+ (R04199, EC 1.17.1.8). Catalysed by 4-hydroxy-tetrahydrodipicolinate reductase: dapB.
- N-Succinyl-LL-2,6-diaminoheptanedioate <=> N-Succinyl-2-L-amino-6-oxoheptanedioate. N-Succinyl-LL-2,6-diaminoheptanedioate + 2-Oxoglutarate <=> N-Succinyl-2-L-amino-6-oxoheptanedioate + L-Glutamate (R04475, EC 2.6.1.17). Catalysed by acetylornithine/N-succinyldiaminopimelate aminotransferase: argD (Gmet_0204).
- trans-3-Chloro-2-propene-1-ol <=> trans-3-Chloroallyl aldehyde. trans-3-Chloro-2-propene-1-ol + NAD+ <=> trans-3-Chloroallyl aldehyde + NADH + H+ (R05233, EC 1.1.1.1). Catalysed by alcohol dehydrogenase: Gmet_1046.
- cis-3-Chloro-2-propene-1-ol <=> cis-3-Chloroallyl aldehyde. cis-3-Chloro-2-propene-1-ol + NAD+ <=> cis-3-Chloroallyl aldehyde + NADH + H+ (R05234, EC 1.1.1.1). Catalysed by alcohol dehydrogenase: Gmet_1046.
- 1-Hydroxymethylnaphthalene <=> 1-Naphthaldehyde. 1-Hydroxymethylnaphthalene + NAD+ <=> 1-Naphthaldehyde + NADH + H+ (R06917, EC 1.1.1.1). Catalysed by alcohol dehydrogenase: Gmet_1046.
- (2-Naphthyl)methanol <=> 2-Naphthaldehyde. (2-Naphthyl)methanol + NAD+ <=> 2-Naphthaldehyde + NADH + H+ (R06927, EC 1.1.1.1). Catalysed by alcohol dehydrogenase: Gmet_1046.
- 2,4-Diamino-6-nitrotoluene <=> 2,4-Diamino-6-hydroxylaminotoluene (R08034, EC 1.12.99.6, 1.2.7.4). Catalysed by anaerobic carbon-monoxide dehydrogenase iron sulfur subunit: Gmet_1755; anaerobic carbon-monoxide dehydrogenase catalytic subunit: cooS; hydrogenase large subunit: hyaL (Gmet_3331); hydrogenase small subunit: hyaS (Gmet_3332).
- Epiandrosterone <=> 5alpha-Androstane-3,17-dione. Epiandrosterone + NAD+ <=> 5alpha-Androstane-3,17-dione + NADH + H+ (R09956, EC 1.1.1.51). Catalysed by 3(or 17)beta-hydroxysteroid dehydrogenase: Gmet_2217.
- Dehydroepiandrosterone <=> 5-Androstene-3,17-dione. Dehydroepiandrosterone + NAD+ <=> 5-Androstene-3,17-dione + NADH + H+ (R09957, EC 1.1.1.51). Catalysed by 3(or 17)beta-hydroxysteroid dehydrogenase: Gmet_2217.
- 2,4-Dimethylphenol <=> 4-Hydroxy-3-methylbenzaldehyde. 2,4-Dimethylphenol + 4 Oxidized azurin + H2O <=> 4-Hydroxy-3-methylbenzaldehyde + 4 Reduced azurin + 4 H+ (R11194, EC 1.17.9.1). Catalysed by 4-cresol dehydrogenase (hydroxylating) flavoprotein subunit: pcmI.

## Other genes on the map
- Gmet_1711: acyl-CoA--carboxylate coenzyme A transferase, family III [K01796; EC 5.1.99.4]

## Modules complete in this genome
- Pentose phosphate pathway (Pentose phosphate cycle) (M00004)
- Pentose phosphate pathway, oxidative phase, glucose-6P => ribulose-5P (M00006)
- Pentose phosphate pathway, non-oxidative phase, fructose-6P => ribose-5P (M00007)
- Benzoyl-CoA degradation, benzoyl-CoA => 3-hydroxypimeloyl-CoA (M00541)
- Dissimilatory nitrate reduction, nitrate => ammonia (M00530)
- Phosphate acetyltransferase-acetate kinase pathway, acetyl-CoA => acetate (M00579)
- CAM (Crassulacean acid metabolism), dark (M00168)
- CAM (Crassulacean acid metabolism), light (M00169)
- Nitrogen fixation, nitrogen => ammonia (M00175)
